Aminobenzoate degradation in Legionella pneumophila str. Corby
Subsystem of 400673.7 (emmamglass/PATHGENN), a genome-scale metabolic model of Legionella pneumophila str. Corby. It holds 7 reactions and 10 genes.
The model file names no subsystems; reactions are grouped by the subsystem or pathway that their identifiers have in BiGG, VMH, KEGG or MetaCyc, so a group may be only a fragment of its pathway.
Gene identifiers with a prefix, such as lpc:LPC_3137, appear to be sequence matches in KEGG and can belong to other species.

- Benzamide + H2O → Benzoate + NH3 in the cytosol. Acylamide aminohydrolase (EC 3.5.1.4), encoded by lpc:LPC_3137 or vei:Veis_0353 or lpc:LPC_1824 or lagg:B0E33_10030.
- Cyanobenzene + 2 H2O ⇌ NH3 + Benzoate in the cytosol. Nitrile aminohydrolase (EC 3.5.5.1), encoded by dar:Daro_3329.
- Benzoyl phosphate + H2O → Phosphate + H+ + Benzoate in the cytosol. Benzoyl phosphate phosphohydrolase (EC 3.6.1.7), encoded by lpo:LPO_1954 or pecq:AD017_30410.
- 4-Hydroxybenzoate + H+ → Phenol + CO2 in the cytosol. 4-Hydroxybenzoate Carboxy-Lyase (Phenol-Forming) (EC 4.1.1.61), encoded by lpn:lpg2883.
- 4-Hydroxy-5-methoxy-1,3-benzenedicarboxylate + H+ → Vanillate + CO2 in the cytosol. 5-carboxyvanillate 5-carboxy-lyase (vanillate-forming), encoded by syn:slr0619.
- 4-Hydroxybenzoylformate + H+ → p-Hydroxybenzaldehyde + CO2 in the cytosol. 4-Hydroxybenzoylformate carboxy-lyase (EC 4.1.1.7), encoded by lpc:LPC_0308.
- Benzoylformate + H+ → Benzaldehyde + CO2 in the cytosol. Benzoylformate Carboxy-Lyase (Benzaldehyde-Forming) (EC 4.1.1.7), encoded by lpc:LPC_0308.